Pathway: Nucleotide metabolism - Xanthomonas hortorum
KEGG pathway xhr01232
Organism: Xanthomonas hortorum (Prokaryotes > Bacteria > other Gammaproteobacteria > Xanthomonas)
The steps and any description are KEGG's general ones. This genome's genes are matched to them by orthology.
Class: Pathway map

Deoxyribonucleotide biosynthesis, ADP/GDP/CDP/UDP => dATP/dGTP/dCTP/dUTP (module M00053, complete in this genome)
(1) ADP => dADP. dADP + Thioredoxin disulfide + H2O <=> Thioredoxin + ADP (R02017, EC 1.17.4.1). Catalysed by ribonucleoside-diphosphate reductase alpha chain: XJ27_14215; ribonucleoside-diphosphate reductase beta chain: XJ27_14210.
(2) dADP <=> dATP. ATP + dADP <=> ADP + dATP (R01137, EC 2.7.4.6). Catalysed by nucleoside-diphosphate kinase: XJ27_03515.
(3) New starting compound: GDP => dGDP. dGDP + Thioredoxin disulfide + H2O <=> GDP + Thioredoxin (R02019, EC 1.17.4.1). Catalysed by ribonucleoside-diphosphate reductase alpha chain: XJ27_14215; ribonucleoside-diphosphate reductase beta chain: XJ27_14210.
(4) dGDP <=> dGTP. ATP + dGDP <=> ADP + dGTP (R01857, EC 2.7.4.6). Catalysed by nucleoside-diphosphate kinase: XJ27_03515.
(5) New starting compound: CDP => dCDP. dCDP + Thioredoxin disulfide + H2O <=> Thioredoxin + CDP (R02024, EC 1.17.4.1). Catalysed by ribonucleoside-diphosphate reductase alpha chain: XJ27_14215; ribonucleoside-diphosphate reductase beta chain: XJ27_14210.
(6) dCDP <=> dCTP. ATP + dCDP <=> ADP + dCTP (R02326, EC 2.7.4.6). Catalysed by nucleoside-diphosphate kinase: XJ27_03515.
(7) New starting compound: UDP <=> dUDP. dUDP + Thioredoxin disulfide + H2O <=> Thioredoxin + UDP (R02018, EC 1.17.4.1). Catalysed by ribonucleoside-diphosphate reductase alpha chain: XJ27_14215; ribonucleoside-diphosphate reductase beta chain: XJ27_14210.
(8) dUDP <=> dUTP. ATP + dUDP <=> ADP + dUTP (R02331, EC 2.7.4.6). Catalysed by nucleoside-diphosphate kinase: XJ27_03515.

Pyrimidine deoxyribonucleotide biosynthesis, UDP => dTTP (module M00938, complete in this genome)
(1) UDP <=> dUDP. Reaction R02018 (XJ27_14215, XJ27_14210), as in step 7 of module M00053.
(2) dUDP <=> dUTP. Reaction R02331 (XJ27_03515), as in step 8 of module M00053.
(3) dUTP => dUMP. dUTP + H2O <=> dUMP + Diphosphate (R02100, EC 3.6.1.23). Catalysed by dUTP diphosphatase: XJ27_13595.
(4) dUMP => dTMP. dUMP + 5,10-Methylenetetrahydrofolate <=> Dihydrofolate + dTMP (R02101, EC 2.1.1.45). Catalysed by thymidylate synthase: XJ27_11120.
(5) dTMP => dTDP. ATP + dTMP <=> ADP + dTDP (R02094, EC 2.7.4.9). Catalysed by dTMP kinase: XJ27_13935.
(6) dTDP <=> dTTP. ATP + dTDP <=> ADP + dTTP (R02093, EC 2.7.4.6). Catalysed by nucleoside-diphosphate kinase: XJ27_03515.

Guanine ribonucleotide biosynthesis, IMP => GDP,GTP (module M00050, complete in this genome)
(1) IMP => Xanthosine 5'-phosphate. IMP + NAD+ + H2O <=> Xanthosine 5'-phosphate + NADH + H+ (R01130, EC 1.1.1.205). Catalysed by IMP dehydrogenase: XJ27_05030.
(2) Xanthosine 5'-phosphate => GMP. ATP + Xanthosine 5'-phosphate + Ammonia <=> AMP + Diphosphate + GMP (R01230, EC 6.3.5.2). Catalysed by GMP synthase (glutamine-hydrolysing): XJ27_05025, XJ27_14775. Alternatively: ATP + Xanthosine 5'-phosphate + L-Glutamine + H2O <=> AMP + Diphosphate + GMP + L-Glutamate (R01231, EC 6.3.5.2). Catalysed by GMP synthase (glutamine-hydrolysing): XJ27_05025, XJ27_14775.
(3) GMP <=> GDP. ATP + GMP <=> ADP + GDP (R00332, EC 2.7.4.8). Catalysed by guanylate kinase: XJ27_20415.
(4) GDP <=> GTP. ATP + GDP <=> ADP + GTP (R00330, EC 2.7.4.6). Catalysed by nucleoside-diphosphate kinase: XJ27_03515.

Pyrimidine ribonucleotide biosynthesis, UMP => UDP/UTP,CDP/CTP (module M00052, complete in this genome)
(1) UMP <=> UDP. ATP + UMP <=> ADP + UDP (R00158, EC 2.7.4.22). Catalysed by uridylate kinase: XJ27_07915.
(2) UDP <=> UTP. ATP + UDP <=> ADP + UTP (R00156, EC 2.7.4.6). Catalysed by nucleoside-diphosphate kinase: XJ27_03515.
(3) UTP => CTP. ATP + UTP + Ammonia <=> ADP + Orthophosphate + CTP (R00571, EC 6.3.4.2). Catalysed by CTP synthase: XJ27_01990. Alternatively: ATP + UTP + L-Glutamine + H2O <=> ADP + Orthophosphate + CTP + L-Glutamate (R00573, EC 6.3.4.2). Catalysed by CTP synthase: XJ27_01990.
(4) CTP <=> CDP. ATP + CDP <=> ADP + CTP (R00570, EC 2.7.4.6). Catalysed by nucleoside-diphosphate kinase: XJ27_03515.

Adenine ribonucleotide degradation, AMP => Urate (module M00958, complete in this genome)
(1) AMP => IMP. Reaction R00181. No gene is listed for this step.
(2) IMP => Inosine. IMP + H2O <=> Inosine + Orthophosphate (R01126, EC 3.1.3.5). Catalysed by 5'-nucleotidase: XJ27_01320; 5'/3'-nucleotidase: XJ27_02035.
(3) From the substrate of step 1: AMP => Adenosine. AMP + H2O <=> Adenosine + Orthophosphate (R00183, EC 3.1.3.5). Catalysed by 5'-nucleotidase: XJ27_01320; 5'/3'-nucleotidase: XJ27_02035.
(4) Adenosine => Inosine. Adenosine + H2O <=> Inosine + Ammonia (R01560, EC 3.5.4.4). Catalysed by purine-nucleoside/S-methyl-5'-thioadenosine phosphorylase / adenosine deaminase: XJ27_21065.
(5) Inosine <=> Hypoxanthine. Inosine + Orthophosphate <=> Hypoxanthine + alpha-D-Ribose 1-phosphate (R01863, EC 2.4.2.1). Catalysed by purine-nucleoside/S-methyl-5'-thioadenosine phosphorylase / adenosine deaminase: XJ27_21065.
(6) Hypoxanthine => Xanthine. Hypoxanthine + NAD+ + H2O <=> Xanthine + NADH + H+ (R01768, EC 1.17.1.4). Catalysed by xanthine dehydrogenase YagR molybdenum-binding subunit: XJ27_01720, XJ27_09235; xanthine dehydrogenase YagS FAD-binding subunit: XJ27_01715, XJ27_09230; xanthine dehydrogenase YagT iron-sulfur-binding subunit: XJ27_01710, XJ27_09225.
(7) Xanthine => Urate. Xanthine + NAD+ + H2O <=> Urate + NADH + H+ (R02103, EC 1.17.1.4). Catalysed by xanthine dehydrogenase YagR molybdenum-binding subunit: XJ27_01720, XJ27_09235; xanthine dehydrogenase YagS FAD-binding subunit: XJ27_01715, XJ27_09230; xanthine dehydrogenase YagT iron-sulfur-binding subunit: XJ27_01710, XJ27_09225.

Adenine ribonucleotide biosynthesis, IMP => ADP,ATP (module M00049, complete in this genome)
(1) IMP => N6-(1,2-Dicarboxyethyl)-AMP. GTP + IMP + L-Aspartate <=> GDP + Orthophosphate + N6-(1,2-Dicarboxyethyl)-AMP (R01135, EC 6.3.4.4). Catalysed by adenylosuccinate synthase: XJ27_09430.
(2) N6-(1,2-Dicarboxyethyl)-AMP => AMP. N6-(1,2-Dicarboxyethyl)-AMP <=> Fumarate + AMP (R01083, EC 4.3.2.2). Catalysed by adenylosuccinate lyase: XJ27_01025.
(3) AMP <=> ADP. ATP + AMP <=> 2 ADP (R00127, EC 2.7.4.3). Catalysed by adenylate kinase: XJ27_20210.
(4) ADP <=> ATP. ATP + NDP <=> ADP + Nucleoside triphosphate (R00331, EC 2.7.4.6). Catalysed by nucleoside-diphosphate kinase: XJ27_03515.

Guanine ribonucleotide degradation, GMP => Urate (module M00959, partly present)
(1) GMP => Guanosine. GMP + H2O <=> Guanosine + Orthophosphate (R01227, EC 3.1.3.5). Catalysed by 5'-nucleotidase: XJ27_01320; 5'/3'-nucleotidase: XJ27_02035.
(2) Guanosine <=> Guanine. Guanosine + Orthophosphate <=> Guanine + alpha-D-Ribose 1-phosphate (R02147, EC 2.4.2.1). Catalysed by purine-nucleoside/S-methyl-5'-thioadenosine phosphorylase / adenosine deaminase: XJ27_21065.
(3) Guanine => Xanthine. Reaction R01676. No gene is listed for this step.
(4) Xanthine => Urate. Reaction R02103 (XJ27_01720, XJ27_09235, XJ27_01715, XJ27_09230, XJ27_01710, XJ27_09225), as in step 7 of module M00958.

Further reactions
AMP => Adenine. AMP + H2O <=> Adenine + D-Ribose 5-phosphate (R00182, EC 3.2.2.4). Catalysed by pyrimidine/purine-5'-nucleotide nucleosidase: XJ27_06995.
Adenine <=> AMP. AMP + Diphosphate <=> Adenine + 5-Phospho-alpha-D-ribose 1-diphosphate (R00190, EC 2.4.2.7). Catalysed by adenine phosphoribosyltransferase: XJ27_05825.
Hypoxanthine => IMP. IMP + Diphosphate <=> Hypoxanthine + 5-Phospho-alpha-D-ribose 1-diphosphate (R01132, EC 2.4.2.8). Catalysed by hypoxanthine phosphoribosyltransferase: XJ27_08385.
dGMP => Deoxyguanosine. dGMP + H2O <=> Deoxyguanosine + Orthophosphate (R01968, EC 3.1.3.5). Catalysed by 5'-nucleotidase: XJ27_01320; 5'/3'-nucleotidase: XJ27_02035.
Guanine => GMP. GMP + Diphosphate <=> Guanine + 5-Phospho-alpha-D-ribose 1-diphosphate (R01229, EC 2.4.2.8). Catalysed by hypoxanthine phosphoribosyltransferase: XJ27_08385.
dGMP <=> dGDP. ATP + dGMP <=> ADP + dGDP (R02090, EC 2.7.4.8). Catalysed by guanylate kinase: XJ27_20415.
CMP => Cytosine. CMP + H2O <=> Cytosine + D-Ribose 5-phosphate (R00510, EC 3.2.2.10). Catalysed by pyrimidine/purine-5'-nucleotide nucleosidase: XJ27_06995.
Cytosine => Uracil. Cytosine + H2O <=> Uracil + Ammonia (R00974, EC 3.5.4.1). Catalysed by cytosine/creatinine deaminase: XJ27_19315.
Uracil => UMP. UMP + Diphosphate <=> Uracil + 5-Phospho-alpha-D-ribose 1-diphosphate (R00966, EC 2.4.2.9). Catalysed by uracil phosphoribosyltransferase: XJ27_06440.
UMP => Uridine. UMP + H2O <=> Uridine + Orthophosphate (R00963, EC 3.1.3.5). Catalysed by 5'-nucleotidase: XJ27_01320; 5'/3'-nucleotidase: XJ27_02035.
UMP => Uracil. UMP + H2O <=> Uracil + D-Ribose 5-phosphate (R12955, EC 3.2.2.10). Catalysed by pyrimidine/purine-5'-nucleotide nucleosidase: XJ27_06995.
CMP => Cytidine. CMP + H2O <=> Cytidine + Orthophosphate (R00511, EC 3.1.3.5). Catalysed by 5'-nucleotidase: XJ27_01320; 5'/3'-nucleotidase: XJ27_02035.
CMP <=> CDP. ATP + CMP <=> ADP + CDP (R00512, EC 2.7.4.25). Catalysed by CMP/dCMP kinase: XJ27_05085.
dUMP => dUDP. ATP + dUMP <=> ADP + dUDP (R02098, EC 2.7.4.9). Catalysed by dTMP kinase: XJ27_13935.
dUMP => Deoxyuridine. dUMP + H2O <=> Deoxyuridine + Orthophosphate (R02102, EC 3.1.3.5). Catalysed by 5'-nucleotidase: XJ27_01320; 5'/3'-nucleotidase: XJ27_02035.
Deoxyuridine => dUMP. ATP + Deoxyuridine <=> ADP + dUMP (R02099, EC 2.7.1.21). Catalysed by thymidine kinase: XJ27_15030.
dCMP => Deoxycytidine. dCMP + H2O <=> Deoxycytidine + Orthophosphate (R01664, EC 3.1.3.5). Catalysed by 5'-nucleotidase: XJ27_01320; 5'/3'-nucleotidase: XJ27_02035.
dCMP <=> dCDP. ATP + dCMP <=> ADP + dCDP (R01665, EC 2.7.4.25). Catalysed by CMP/dCMP kinase: XJ27_05085.
dCTP => dUTP. dCTP + H2O <=> dUTP + Ammonia (R02325, EC 3.5.4.13). Catalysed by dCTP deaminase: XJ27_07380.
dTMP => Thymidine. dTMP + H2O <=> Thymidine + Orthophosphate (R01569, EC 3.1.3.5). Catalysed by 5'-nucleotidase: XJ27_01320; 5'/3'-nucleotidase: XJ27_02035.
Thymidine => dTMP. ATP + Thymidine <=> ADP + dTMP (R01567, EC 2.7.1.21). Catalysed by thymidine kinase: XJ27_15030.
dTMP => Thymine. dTMP + H2O <=> Thymine + 2-Deoxy-D-ribose 1-phosphate (R12956, EC 3.2.2.10). Catalysed by pyrimidine/purine-5'-nucleotide nucleosidase: XJ27_06995.
dTTP => dTMP. dTTP + H2O <=> dTMP + Diphosphate (R11323, EC 3.6.1.9, 3.6.1.-). Catalysed by nucleoside triphosphate diphosphatase: XJ27_21860; nucleoside triphosphate pyrophosphatase: XJ27_07535.
Adenosine <=> AMP. ATP + Adenosine <=> ADP + AMP (R00185, EC 2.7.1.20). Catalysed by adenosine kinase: XJ27_19395.
Adenosine <=> Adenine. Adenosine + Orthophosphate <=> Adenine + alpha-D-Ribose 1-phosphate (R01561, EC 2.4.2.1). Catalysed by purine-nucleoside/S-methyl-5'-thioadenosine phosphorylase / adenosine deaminase: XJ27_21065.
Xanthine => Xanthosine 5'-phosphate. Xanthosine 5'-phosphate + Diphosphate <=> Xanthine + 5-Phospho-alpha-D-ribose 1-diphosphate (R02142, EC 2.4.2.8). Catalysed by hypoxanthine phosphoribosyltransferase: XJ27_08385.
Xanthosine 5'-phosphate => Xanthosine. Xanthosine 5'-phosphate + H2O <=> Xanthosine + Orthophosphate (R02719, EC 3.1.3.5). Catalysed by 5'-nucleotidase: XJ27_01320; 5'/3'-nucleotidase: XJ27_02035.
ATP => AMP. ATP + H2O <=> AMP + Diphosphate (R00087, EC 3.6.1.9). Catalysed by nucleoside triphosphate diphosphatase: XJ27_21860.
GTP => GMP. GTP + H2O <=> GMP + Diphosphate (R00426, EC 3.6.1.9). Catalysed by nucleoside triphosphate diphosphatase: XJ27_21860.
UTP => UMP. UTP + H2O <=> UMP + Diphosphate (R00662, EC 3.6.1.9, 3.6.1.-). Catalysed by nucleoside triphosphate diphosphatase: XJ27_21860; nucleoside triphosphate pyrophosphatase: XJ27_07535; UTP pyrophosphatase: XJ27_08295.
CTP => CMP. CTP + H2O <=> CMP + Diphosphate (R00515, EC 3.6.1.9, 3.6.1.-). Catalysed by nucleoside triphosphate diphosphatase: XJ27_21860; nucleoside triphosphate pyrophosphatase: XJ27_07535.
XTP => Xanthosine 5'-phosphate. XTP + H2O <=> Xanthosine 5'-phosphate + Diphosphate (R02720, EC 3.6.1.66). Catalysed by XTP/dITP diphosphohydrolase: XJ27_20395.
dIDP <=> dITP. ATP + dIDP <=> ADP + dITP (R03530, EC 2.7.4.6). Catalysed by nucleoside-diphosphate kinase: XJ27_03515.
dITP => 2'-Deoxyinosine 5'-phosphate. dITP + H2O <=> 2'-Deoxyinosine 5'-phosphate + Diphosphate (R03531, EC 3.6.1.66). Catalysed by XTP/dITP diphosphohydrolase: XJ27_20395.
2'-Deoxyinosine 5'-phosphate => Deoxyinosine. 2'-Deoxyinosine 5'-phosphate + H2O <=> Deoxyinosine + Orthophosphate (R12958, EC 3.1.3.5). Catalysed by 5'-nucleotidase: XJ27_01320; 5'/3'-nucleotidase: XJ27_02035.
IDP <=> ITP. ATP + IDP <=> ADP + ITP (R00722, EC 2.7.4.6). Catalysed by nucleoside-diphosphate kinase: XJ27_03515.
dAMP <=> dADP. ATP + dAMP <=> ADP + dADP (R01547, EC 2.7.4.3). Catalysed by adenylate kinase: XJ27_20210.
dAMP => Deoxyadenosine. dAMP + H2O <=> Deoxyadenosine + Orthophosphate (R02088, EC 3.1.3.5). Catalysed by 5'-nucleotidase: XJ27_01320; 5'/3'-nucleotidase: XJ27_02035.

Modules complete in this genome
Adenine ribonucleotide biosynthesis, IMP => ADP,ATP (M00049)
Guanine ribonucleotide biosynthesis, IMP => GDP,GTP (M00050)
Pyrimidine ribonucleotide biosynthesis, UMP => UDP/UTP,CDP/CTP (M00052)
Deoxyribonucleotide biosynthesis, ADP/GDP/CDP/UDP => dATP/dGTP/dCTP/dUTP (M00053)
Pyrimidine deoxyribonucleotide biosynthesis, UDP => dTTP (M00938)
Adenine ribonucleotide degradation, AMP => Urate (M00958)
